One subsystem of reduced_model_S4 (LewisLabUCSD/iCHO3K), a genome-scale metabolic model of an organism or community that the file does not name: 101 reactions and 508 genes.

1. thiosulfate cyanide transsulfurase
   proton + thiosulfate + hydrogen cyanide <-> sulfurous acid + thiocyanate  (mitochondrion)
   Genes: Tst

2. Cyanide sulfurtransferase, mitochondrial, EC 2.8.1.1
   thiosulfate + hydrogen cyanide <-> proton + sulfite + thiocyanate  (mitochondrion)
   Genes: Tst

3. oxalosuccinate carboxy-lyase, EC 1.1.1.42
   proton + oxalatosuccinate(3-) <-> 2-oxoglutarate + co2  (cytosol)
   Genes: Idh1 or LOC100761102

4. Pyruvate dehydrogenase (lipoamide), EC 1.2.4.1
   pyruvate + proton + lipoamide c8h15nos2 -> co2 + s-acetyldihydrolipoamide  (mitochondrion)
   Genes: Pdhx and (Pdha1 or LOC100772790) and Pdhb

5. Pyruvate dehydrogenase (dihydrolipoamide acetyltransferase), EC 2.3.1.12, 2.3.1.168
   coenzyme a + s-acetyldihydrolipoamide -> acetyl-coa + dihydrolipoamide c8h17nos2  (mitochondrion)
   Genes: Dlat

6. Oxoglutarate dehydrogenase (dihydrolipoamide S-succinyltransferase), EC 2.3.1.61
   succinyl-coa + dihydrolipoamide c8h17nos2 <-> coenzyme a + s-succinyldihydrolipoamide  (mitochondrion)
   Genes: Dlst

7. 2-oxoglutarate dehydrogenase E1 component, EC 1.2.4.2
   lipoamide c8h15nos2 + 3-carboxy-1-hydroxypropyl-thpp <-> thiamine diphosphate + s-succinyldihydrolipoamide  (mitochondrion)
   Genes: Ogdh or Ogdhl or Dhtkd1

8. 2-oxoglutarate dehydrogenase E1 component, EC 1.2.4.2
   proton + 2-oxoglutarate + thiamine diphosphate -> co2 + 3-carboxy-1-hydroxypropyl-thpp  (mitochondrion)
   Genes: Ogdh or Ogdhl or Dhtkd1

9. isocitrate dehydrogenase (NAD)
   nicotinamide adenine dinucleotide + isocitrate <-> proton + nicotinamide adenine dinucleotide - reduced + oxalatosuccinate(3-)  (mitochondrion)
   Genes: Idh3a and Idh3b and Idh3g

10. oxalosuccinate carboxy-lyase (mitochondrial), EC 1.1.1.42
   proton + oxalatosuccinate(3-) <-> 2-oxoglutarate + co2  (mitochondrion)
   Genes: Idh2 or LOC100764431

11. 2-oxoglutarate:[dihydrolipoyllysine-residue succinyltransferase]-lipoyllysine 2-oxidoreductase (decarboxylating, acceptor-succinylating) EC:1.2.4.2
   proton + 2-oxoglutarate + lipoamide c8h15nos2 -> co2 + s-succinyldihydrolipoamide  (mitochondrion)
   Genes: Ogdh

12. Isocitrate:NADP+ oxidoreductase (decarboxylating) Citrate cycle (TCA cycle) EC:1.1.1.42
   nicotinamide adenine dinucleotide phosphate + isocitrate <-> proton + nicotinamide adenine dinucleotide phosphate - reduced + oxalatosuccinate(3-)  (mitochondrion)
   Genes: Idh1 or Idh2

13. Glyceraldehyde oxidoreductase (NADP), mitochondrial, EC 1.1.1.2, 1.1.1.21, 1.1.1.372
   nicotinamide adenine dinucleotide phosphate + glycerol -> proton + nicotinamide adenine dinucleotide phosphate - reduced + d-glyceraldehyde  (mitochondrion)
   Genes: Akr1a1 or Akr1b1

14. Alcohol dehydrogenase (glycerol), mitochondria, EC 1.2.1.3
   h2o + nicotinamide adenine dinucleotide + d-glyceraldehyde -> 2 proton + nicotinamide adenine dinucleotide - reduced + d-glycerate  (mitochondrion)
   Genes: LOC100757658 or Aldh2 or Aldh1b1 or Aldh9a1 or Aldh7a1

15. ATP:(R)-glycerate 3-phosphotransferase Glycine, serine and threonine metabolism EC:2.7.1.31
   atp c10h12n5o13p3 + d-glycerate -> proton + adp c10h12n5o10p2 + 3-phospho-d-glycerate  (mitochondrion)
   Genes: Glyctk

16. alcohol dehydrogenase (methanol), EC 1.1.1.244
   nicotinamide adenine dinucleotide + methanol <-> proton + nicotinamide adenine dinucleotide - reduced + formaldehyde  (cytosol)
   Genes: LOC100767633 or LOC100756617 or LOC100760081 or LOC100767061 or Adh7 or Adh5 or Adhfe1 or LOC100773005

17. S-(hydroxymethyl)glutathione synthase
   reduced glutathione + formaldehyde <-> s-(hydroxymethyl)glutathione(1-)  (cytosol)

18. S-(hydroxymethyl)glutathione dehydrogenase
   nicotinamide adenine dinucleotide + s-(hydroxymethyl)glutathione(1-) <-> proton + nicotinamide adenine dinucleotide - reduced + s-formylglutathione  (cytosol)
   Genes: Adh5

19. ATPase
   h2o + atp c10h12n5o13p3 -> proton + adp c10h12n5o10p2 + phosphate  (peroxisome)
   Genes: Atad1

20. catalase A, peroxisomal, EC 1.11.1.21, 1.11.1.6
   2 hydrogen peroxide -> 2 h2o + o2  (peroxisome)
   Genes: Cat

21. Deoxyhypusine Synthase
   spermidine + l-lysinium(1+) <-> 2 proton + 1 3 diaminopropane c3h12n2 + deoxyhypusine  (cytosol)
   Genes: Dhps

22. DNA (cytosine-5-)-methyltransferase, EC 2.1.1.37
   s-adenosyl-l-methionine + dna cytosine <-> s-adenosyl-l-homocysteine + dna 5-methylcytosine + proton  (nucleus)
   Genes: LOC100760192 or LOC100751727

23. flavin reductase (NADPH), EC 1.5.1.30, 1.5.1.45
   proton + nicotinamide adenine dinucleotide phosphate - reduced + flavin adenine dinucleotide oxidized -> nicotinamide adenine dinucleotide phosphate + flavin adenine dinucleotide reduced  (cytosol)
   Genes: Blvrb or Blvra

24. NADH:ferricytochrome-b5 oxidoreductase
   nicotinamide adenine dinucleotide - reduced + 2 ferricytochrome b5 -> proton + nicotinamide adenine dinucleotide + 2 ferrocytochrome b5  (endoplasmic reticulum)
   Genes: LOC100773531 or LOC100752211 or LOC100765093

25. NADPH:ferricytochrome-b5 oxidoreductase
   nicotinamide adenine dinucleotide phosphate - reduced + 2 ferricytochrome b5 -> proton + nicotinamide adenine dinucleotide phosphate + 2 ferrocytochrome b5  (endoplasmic reticulum)
   Genes: LOC100760537

26. Ferredoxin:NADP+ Oxidoreductase
   proton + nicotinamide adenine dinucleotide phosphate + 2 reduced <-> nicotinamide adenine dinucleotide phosphate - reduced + 2 oxidized  (mitochondrion)
   Genes: Fdxr

27. Propanoate:CoA Synthase, mitochondrial
   2 proton + atp c10h12n5o13p3 + propionate (n-c3:0) -> diphosphate + propinol adenylate  (mitochondrion)
   Genes: Acss2 or Aacs

28. Propinol adenylate:CoA ligase (AMP-forming)
   coenzyme a + propinol adenylate <-> 2 proton + propanoyl-coa + amp c10h12n5o7p  (mitochondrion)
   Genes: Acss2 or Aacs

29. Propanoyl Coenzyme A: (Acceptor) 2, 3-Oxidoreductase
   ubiquinone-10 + propanoyl-coa -> ubiquinol-10 + acryloyl-coa(4-)  (mitochondrion)
   Genes: Acadm

30. inorganic triphosphatase, EC 3.6.1.25
   h2o + inorganic triphosphate -> proton + diphosphate + phosphate  (cytosol)

31. inorganic diphosphatase, endoplasmic reticulum, EC 3.6.1.1
   h2o + diphosphate -> proton + 2 phosphate  (endoplasmic reticulum)
   Genes: G6pc2 or G6pc3 or G6pc1

32. inorganic diphosphatase, nuclear, EC 3.6.1.1
   h2o + diphosphate -> proton + 2 phosphate  (nucleus)
   Genes: Lhpp

33. Peroxidase (multiple substrates), EC 1.11.1.21, 1.11.1.6, 1.11.1.7
   hydrogen peroxide + methanol -> 2 h2o + formaldehyde  (cytosol)
   Genes: Prdx6 or Epx

34. R group phosphotase 1
   atp c10h12n5o13p3 + coenzyme a + rtotal c -> amp c10h12n5o7p + diphosphate + rtotalcoa c  (cytosol)

35. R group phosphotase 3
   atp c10h12n5o13p3 + coenzyme a + r total 3 position -> amp c10h12n5o7p + diphosphate + rtotal3coa c  (cytosol)

36. Succinyl Coenzyme A:Glycine C-Succinyl-Transferase (Decarboxylating)
   glycine + succinyl-coa <-> coenzyme a + 2-amino-3-oxoadipate  (mitochondrion)
   Genes: Alas1 or Alas2

37. Succinyl Coenzyme A:Glycine C-Succinyl-Transferase (Decarboxylating)
   proton + 2-amino-3-oxoadipate <-> co2 + 5-amino-4-oxopentanoate  (mitochondrion)
   Genes: Alas1 or Alas2

38. citrate hydro-lyase Citrate cycle (TCA cycle) / Glyoxylate and dicarboxylate metabolism EC:4.2.1.4
   citrate <-> h2o + cis-aconitate(3-); (1z)-prop-1-ene-1,2,3-tricarboxylat  (mitochondrion)
   Genes: Aco2 or Aco1

39. isocitrate hydro-lyase Citrate cycle (TCA cycle) / Glyoxylate and dicarboxylate metabolism EC:4.2.1.3
   isocitrate <-> h2o + cis-aconitate(3-); (1z)-prop-1-ene-1,2,3-tricarboxylat  (mitochondrion)
   Genes: Aco2 or Aco1

40. Lactose 6-phosphate galactohydrolase
   h2o + lactose-6p <-> phosphate + lactose c12h22o11  (extracellular space)
   Genes: Glb1

41. Alcohol dehydrogenase (glycerol)
   h2o + nicotinamide adenine dinucleotide + d-glyceraldehyde -> 2 proton + nicotinamide adenine dinucleotide - reduced + d-glycerate  (cytosol)
   Genes: LOC100757658 or Aldh2 or Aldh1b1 or Aldh9a1 or Aldh7a1

42. Phosphofructokinase (s7p)
   atp c10h12n5o13p3 + sedoheptulose 7-phosphate -> proton + adp c10h12n5o10p2 + sedoheptulose 1,7-bisphosphate(4-)  (cytosol)
   Genes: Pfkp or Pfkl or Pfkm

43. Sedoheptulose 1,7-bisphosphate:D-glyceraldehyde-3-phosphate-lyase
   sedoheptulose 1,7-bisphosphate(4-) <-> dihydroxyacetone phosphate + d-erythrose 4-phosphate  (cytosol)
   Genes: Aldoa or Aldob or Aldoc

44. Phosphofructokinase (s7p:UTP)
   Uridine 5'-triphosphate + sedoheptulose 7-phosphate -> proton + udp c9h11n2o12p2 + sedoheptulose 1,7-bisphosphate(4-)  (cytosol)
   Genes: Pfkp or Pfkl or Pfkm

45. Isocitrate:NADP+ oxidoreductase (decarboxylating) Citrate cycle (TCA cycle) EC:1.1.1.42
   isocitrate + nicotinamide adenine dinucleotide phosphate <-> proton + nicotinamide adenine dinucleotide phosphate - reduced + oxalatosuccinate(3-)  (peroxisome)
   Genes: Idh1 or Idh2

46. oxalosuccinate carboxy-lyase (peroxisomal), EC 1.1.1.42
   proton + oxalatosuccinate(3-) <-> 2-oxoglutarate + co2  (peroxisome)
   Genes: Idh1 or LOC100761102

47. Aldehyde:NADP+ oxidoreductase Phenylalanine metabolism EC:1.2.1.5, EC 1.2.1.19
   h2o + nicotinamide adenine dinucleotide phosphate + phenylacetaldehyde <-> 2 proton + nicotinamide adenine dinucleotide phosphate - reduced + phenylacetic acid  (mitochondrion)
   Genes: Aldh1b1 or Aldh2 or Aldh4a1 or Aldh5a1 or Aldh6a1 or LOC100755596 or LOC100757371 or Aldh1a3

48. Aldehyde dehydrogenase (phenylacetaldehyde, NAD), EC 1.2.1.39, 1.2.1.5
   h2o + nicotinamide adenine dinucleotide + phenylacetaldehyde <-> 2 proton + nicotinamide adenine dinucleotide - reduced + phenylacetic acid  (mitochondrion)
   Genes: Aldh1a3 or LOC100755596 or LOC100761706 or LOC100768654 or LOC100757658 or LOC100757371 or LOC100768367 or Aldh7a1 or Aldh9a1 or Aldh3b2 or Aldh1a2 or LOC100756470 or Aldh8a1

49. Galactosylglycerol galactohydrolase, EC 3.2.1.22
   h2o + galactosylglycerol <-> d-galactose + glycerol  (extracellular space)
   Genes: Gla

50. D-Galactosyl-N-acetyl-D-galactosaminyl-(N-acetylneuraminyl)-D- galactosyl-D-glucosylceramide galactohydrolase EC:3.2.1.23
   h2o + gm1-pool <-> d-galactose + gm2-pool  (extracellular space)
   Genes: Glb1

51. (5-Glutamyl)-peptide:amino-acid 5-glutamyltransferase, EC 2.3.2.2
   proton + l-glutamate(1-) + 3-Cyano-L-alanine <-> h2o + gamma-glutamyl-beta-cyanoalanine  (extracellular space)
   Genes: Ggt1 or Ggt5 or Ggt6 or Ggt7

52. (5-Glutamyl)-peptide:amino-acid 5-glutamyltransferase, EC 2.3.2.2
   proton + l-glutamate(1-) + 3-Cyano-L-alanine <-> co2 + h2o + gamma-glutamyl-3-aminopropiononitrile  (extracellular space)
   Genes: Ggt1 or Ggt5 or Ggt6 or Ggt7

53. 3-Ketolactose galactohydrolase, EC 3.2.1.23
   h2o + 3-ketolactose <-> d-glucose + 3-keto-beta-d-galactose  (extracellular space)
   Genes: Glb1

54. 3,4-Dihydroxymandelaldehyde:NAD+ oxidoreductase Tyrosine metabolism EC:1.2.1.5
   h2o + nicotinamide adenine dinucleotide + 3,4-dihydroxymandelaldehyde <-> 2 proton + nicotinamide adenine dinucleotide - reduced + 3,4-dihydroxymandelate  (mitochondrion)
   Genes: Aldh2 or LOC100757371 or Aldh1b1 or LOC100755596 or Aldh1a3

55. 3,4-Dihydroxymandelaldehyde:NADP+ oxidoreductase Tyrosine metabolism EC:1.2.1.5
   h2o + nicotinamide adenine dinucleotide phosphate + 3,4-dihydroxymandelaldehyde <-> 2 proton + nicotinamide adenine dinucleotide phosphate - reduced + 3,4-dihydroxymandelate  (mitochondrion)
   Genes: LOC100755596 or LOC100757371 or Aldh3b2 or Aldh1a3

56. 3-Methoxy-4-hydroxyphenylacetaldehyde:NAD+ oxidoreductase, EC 1.2.1.5
   h2o + nicotinamide adenine dinucleotide + 3-methoxy-4-hydroxyphenylacetaldehyde <-> 2 proton + nicotinamide adenine dinucleotide - reduced + homovanillate  (mitochondrion)
   Genes: LOC100755596 or LOC100757371 or Aldh3b2 or Aldh1a3

57. 3-Methoxy-4-hydroxyphenylacetaldehyde:NADP+ oxidoreductase Tyrosine metabolism EC:1.2.1.5
   h2o + nicotinamide adenine dinucleotide phosphate + 3-methoxy-4-hydroxyphenylacetaldehyde <-> 2 proton + nicotinamide adenine dinucleotide phosphate - reduced + homovanillate  (mitochondrion)
   Genes: Aldh2 or LOC100757371 or Aldh1b1 or LOC100755596 or Aldh1a3

58. 3-Methoxy-4-hydroxyphenylglycolaldehyde:NAD+ oxidoreductase Tyrosine metabolism EC:1.2.1.5
   h2o + nicotinamide adenine dinucleotide + 3-methoxy-4-hydroxyphenylglycolaldehyde <-> 2 proton + nicotinamide adenine dinucleotide - reduced + 3-methoxy-4-hydroxymandelate  (mitochondrion)
   Genes: Aldh2 or LOC100757371 or Aldh1b1 or LOC100755596 or Aldh1a3

59. 3-Methoxy-4-hydroxyphenylglycolaldehyde:NADP+ oxidoreductase Tyrosine metabolism EC:1.2.1.5
   h2o + nicotinamide adenine dinucleotide phosphate + 3-methoxy-4-hydroxyphenylglycolaldehyde <-> 2 proton + nicotinamide adenine dinucleotide phosphate - reduced + 3-methoxy-4-hydroxymandelate  (mitochondrion)
   Genes: Aldh2 or LOC100757371 or Aldh1b1 or LOC100755596 or Aldh1a3

60. Formamidopyrimidine nucleoside triphosphate 7,8-8,9-dihydrolase, EC 3.5.4.16
   h2o + formamidopyrimidine nucleoside triphosphate <-> 5 proton + formate + 2,5-diaminopyrimidine nucleoside triphosphate  (cytosol)
   Genes: Gch1

61. 3-Hydroxy-2-Methylpropanoyl Coenzyme A Hydrolase
   h2o + 3-hydroxyisobutyryl coenzyme a -> coenzyme a + proton + 3-hydroxy-2-methylpropanoate  (mitochondrion)
   Genes: Hibch

62. L-Proline: (Acceptor) Oxidoreductase
   l-proline + ubiquinol-10 <-> 5 proton + 1-pyrroline-5-carboxylate + ubiquinone-10  (mitochondrion)
   Genes: Prodh

63. RE0383
   nicotinamide adenine dinucleotide phosphate + l-gulonate <-> proton + nicotinamide adenine dinucleotide phosphate - reduced + d-glucuronate  (cytosol)
   Genes: Akr1a1 or Akr1b1

64. RE0702
   proton + hydrogen peroxide + thiocyanate <-> h2o + hypothiocyanite  (cytosol)
   Genes: Lpo

65. RE2513, EC 1.11.2.2
   proton + hydrogen peroxide + chloride <-> h2o + hypochlorous acid  (cytosol)
   Genes: Tpo or Prdx6

66. RE2541
   h2o + gama-cehc-glucuronide <-> proton + d-glucuronate + gama-carboxyethyl-hydroxychroman  (lysosome)
   Genes: Gusb

67. RE3381
   h2o + alpha-cehc-glucuronide <-> proton + d-glucuronate + alpha-Cehc  (lysosome)
   Genes: Gusb

68. NAD(P)H quinone dehydrogenase 1
   proton + nicotinamide adenine dinucleotide phosphate - reduced + ubiquinone-10 -> nicotinamide adenine dinucleotide phosphate + ubiquinol-10  (cytosol)
   Genes: Txnrd1 or Nqo1

69. NAD(P)H quinone dehydrogenase 2
   proton + nicotinamide adenine dinucleotide - reduced + ubiquinone-10 -> nicotinamide adenine dinucleotide + ubiquinol-10  (cytosol)
   Genes: Txnrd1 or Nqo1

70. 2-Oxoadipate:lipoamde 2-oxidoreductase(decarboxylating and acceptor-succinylating), EC 1.2.4.2
   proton + lipoamide c8h15nos2 + 2 oxoadipate c6h6o5 -> co2 + s-glutaryldihydrolipoamide  (mitochondrion)
   Genes: Ogdh or Ogdhl or Dhtkd1

71. Glutaryl-CoA:dihydrolipoamide S-succinyltransferase Lysine degradation EC:2.3.1.61
   coenzyme a + s-glutaryldihydrolipoamide -> dihydrolipoamide c8h17nos2 + glutaryl coenzyme a  (mitochondrion)
   Genes: Dlst

72. (S)-Methylmalonate semialdehyde:NAD+ oxidoreductase, EC 1.2.1.3
   h2o + nicotinamide adenine dinucleotide + 2-methyl-3-oxopropanoate <-> 2 proton + nicotinamide adenine dinucleotide - reduced + methylmalonate  (cytosol)
   Genes: LOC100757658 or Aldh2 or Aldh1b1 or Aldh9a1 or Aldh7a1

73. (S)-Methylmalonate semialdehyde:oxygen oxidoreductase, EC 1.2.3.1
   h2o + o2 + 2-methyl-3-oxopropanoate -> proton + hydrogen peroxide + methylmalonate  (cytosol)
   Genes: LOC100765484 or LOC113830655

74. Spontaneous reaction
   h2o + hydroxidodioxidosulfidosulfate(1-) -> 2 proton + sulfate + hydrosulfide  (cytosol)

75. [Pyruvate Dehydrogenase (Lipoamide)]-Phosphate Phosphohydrolase
   h2o + [pyruvate dehydrogenase (acetyl-transferring)] phosphate -> phosphate + [pyruvate dehydrogenase (acetyl-transferring)]  (cytosol)
   Genes: Pdp1 or Pdp2

76. ATP:[Pyruvate Dehydrogenase (Lipoamide)] Phosphotransferase
   atp c10h12n5o13p3 + [pyruvate dehydrogenase (acetyl-transferring)] -> proton + adp c10h12n5o10p2 + [pyruvate dehydrogenase (acetyl-transferring)] phosphate  (cytosol)
   Genes: Pdk4 or Pdk2 or Pdk3 or Pdk1

77. Non-Specific Serine/Threonine Protein Kinase
   atp c10h12n5o13p3 + protein -> adp c10h12n5o10p2 + phosphoprotein  (cytosol)
   Genes: Camkk1 or Prkar2b or Map3k14 or Map3k9 or Cdkl3 or Mark4 or Cdkl5 or Camk1g or Dyrk4 or Map4k3 or Clk1 or Prkch or Vrk2 or Map2k3 or Dapk2 or Trio or Mapk9 or Eif2ak2 or Cdk14 or Camk2b or Riok2 or Cdk17 or Wnk1 or Hipk2 or Pkn2 or Map2k4 or Slk or Prkcq or Cdk13 or LOC100756860 or Rock1 or Mast4 or Mapk6 or Tesk2 or Csnk2a2 or Map4k4 or LOC100773612 or Myo3b or Prkaca or Rps6ka6 or Speg or Mark2 or Stk10 or Map3k13 or Nuak1 or Mark3 or Map2k7 or Pak3 or Araf or Mok or Stk17b or Ulk2 or Map3k4 or Mast2 or Eif2ak1 or Nlk or Aurka or Mapkapk5 or Irak3 or Map3k20 or Trpm7 or Map3k1 or LOC100757928 or Srpk1 or Cdc7 or Mast3 or Mknk2 or Mapk1 or Cdkl1 or Vrk1 or Rps6ka5 or Sgk2 or Stk4 or Csnk2a1 or Pak5 or Riok3 or Pim2 or Cdk16 or Stk24 or Mapk3 or Sgk3 or Ripk2 or Ikbkb or Stk3 or Map4k1 or Dmpk or Vrk3 or Aurkc or Dyrk1b or Akt2 or Prkd2 or Mast1 or Cdk6 or Prkag2 or Limk1 or Tgfbr1 or Tesk1 or Mapk8 or Bmpr1a or Map3k8 or Prkar1a or LOC100771767 or LOC100754361 or Hipk3 or Camkk2 or Mak or Mapk14 or Stk38 or Cilk1 or Prpf4b or Ttk or Cert1 or Clk4 or Csnk1a1 or Prkar2a or Mapkapk3 or Acvr2b or Nek4 or Acvr1 or Stk16 or Pask or Stk25 or Prkd3 or Aak1 or Mark1 or Akt3 or Cdk18 or Nek2 or Rps6ka1 or Stk11 or Sgk1 or Trpm6 or Nek6 or Nek9 or Mastl or Acvr2a or Cit or Pkn1 or Cdk2 or Acvr1c or Riok1 or Gtf2f1 or Stk35 or Wnk4 or Prkcg or Map2k2 or Dyrk2 or Pkmyt1 or Eif2ak4 or Ripk3 or Prkcsh or Stk33 or Pak4 or Map3k10 or Pnck or Lats1 or Prkab2 or Raf1 or Prkaa1 or Cdk8 or Dstyk or Dclk1 or Csnk1g2 or Cdk7 or Irak2 or Camk1 or Rock2 or Ern2 or Stk26 or Taok3 or Srpk2 or Map3k7 or Amhr2 or Acvr1b or Nek3 or Rps6kc1 or Cdk9 or Prpf4 or Ripk1 or Nek1 or Map2k5 or LOC100758984 or Cdk15 or LOC100774629 or Cdkl2 or Acvrl1 or Map3k12 or Tssk4 or Pdpk1 or Mink1 or Csnk1d or Mapk4 or Hunk or Akt1 or Plk4 or Map3k6 or Prkacb or Ikbke or Dyrk3 or Map3k21 or Cdc42bpa or Plk2 or Mylk4 or Tlk2 or Cask or Taf1 or Camk2g or Pak1 or LOC100754226 or Chek1 or Taok2 or Lats2 or Csnk1g3 or Nek7 or Uhmk1 or Camk4 or Stk32b or Prkca or Lrrk1 or Tnik or Cdk19 or Cdk20 or Mapk13 or LOC100754771 or Smg1 or Dyrk1a or Braf or Pink1 or Pskh1 or LOC100757073 or LOC100757365 or Pkn3 or Taok1 or Sik3 or Nek8 or Rps6ka4 or Prkaa2 or Tssk3 or Mapkapk2 or Hipk1 or Stk36 or Tgfbr2 or Nuak2 or Prkci or Snrk or Prkcd or Cdk5 or Fastk or Wnk2 or Melk or Stk32c or Ilk or Wee1 or Mapk7 or Prkcb or Plk1 or Cdk12 or Dapk3 or Ulk4 or Map4k2 or Pbk or Mlkl or Stk32a or Bub1 or Map3k2 or Sik2 or Cdk1 or Dclk2 or Prkce or Cdc42bpg or Eif2ak3 or Mos or Map3k11 or Plk3 or Brsk2 or Atr or Rps6kb2 or Clk2 or Ulk1 or Rps6ka3 or Ern1 or Gak or Aurkb or Clk3 or Pak2 or Map3k15 or Mapk15 or Aatk or Limk2 or Camk1d or Ripk4 or LOC100770091 or Chek2 or Prkx or Irak1 or Prkd1 or Srpk3 or Cdk10 or Mapk11 or Bcr or Mapk12 or Prkar1b or Sbk1 or Stk31 or Pik3r4 or Wnk3 or Dapk1 or Nek5 or Map3k5 or Irak4 or Pim3 or Tlk1 or Stk39 or Cdc42bpb or Map3k3 or Bmpr2 or Stk19 or Csnk2b or Cdkl4 or Tssk2 or Stk38l or Tssk1b or Chuk or LOC100766643 or Wee2 or LOC100773089 or Cdk3

78. Phosphoprotein Phosphohydrolase
   h2o + phosphoprotein -> phosphate + protein  (cytosol)
   Genes: LOC100761879 or Phlpp2 or Ctdp1 or Ppp2r3a or Ppp2r2c or LOC100760949 or Dusp12 or Phlpp1 or Ssh1 or Ppef1 or Ppm1f or Cdkn3 or Ppm1a or Ppp2cb or Ppp3cb or Ptpmt1 or Dusp16 or Epm2a or Dusp22 or Ppm1g or Ppp6c or Ppp1r3c or Dusp1 or Dusp4 or Ppp3cc or Rpap2 or Styxl1 or Dusp9 or Ppp1r1b or Ilkap or Dusp26 or Ppp1r1a or Ppp2r1b or Ppm1b or Dusp5 or LOC100752571 or Dusp6 or Ssh2 or Dusp10 or Dusp11 or Ctdsp1 or Ctdspl or Dusp15 or Ppp4c or Ppp1r3a or Ppp2r2b or Dusp2 or Dusp23 or Dusp14 or Dusp19 or Ppm1k or Dusp7 or Ppm1m or Ublcp1 or Dusp18 or Ppm1d or Ppp1ca or Ssh3 or Ppm1e or Ctdsp2 or Ppp1r2 or Dusp8 or Dusp28 or Dusp29 or LOC100755361 or Styxl2 or Ppp1cb or Ppp3r1 or Ppp2r2a or Pgam5

79. NADH:Ferricytochrome-B5 Oxidoreductase
   nicotinamide adenine dinucleotide - reduced + 2 ferricytochrome b5 -> proton + nicotinamide adenine dinucleotide + 2 ferrocytochrome b5  (cytosol)
   Genes: LOC100773531 or LOC100752211 or LOC100765093

80. Steroyl Coenzyme A, Hydrogen-Donor:Oxygen Oxidoreductase Polyunsaturated Fatty Acid Biosynthesis
   2 proton + o2 + stearoyl-coa (n-c18:0coa) + 2 ferrocytochrome b5 -> 2 h2o + octadecenoyl-coa (n-c18:1coa) + 2 ferricytochrome b5  (cytosol)
   Genes: LOC100750890 or Scd5

81. EC:2.3.1.26
   chsterol c + palmitoyl-coa (n-c16:0coa) -> coenzyme a + cholesterol-ester-palm  (endoplasmic reticulum)
   Genes: Soat1 or Soat2

82. EC:3.1.1.13
   h2o + cholesterol-ester-palm -> proton + chsterol c + hexadecanoate (n-c16:0)  (endoplasmic reticulum)
   Genes: Lipa or Cel

83. EC:2.3.1.26
   chsterol c + trans-hexadec-2-enoyl-coa -> coenzyme a + cholesterol-ester-palmn  (endoplasmic reticulum)
   Genes: Soat1 or Soat2

84. EC:3.1.1.13
   h2o + cholesterol-ester-palmn -> proton + chsterol c + hexadecenoate (n-c16:1)  (endoplasmic reticulum)
   Genes: Lipa or Cel or Soat1 or Soat2

85. Sterol O-Acyltransferase
   chsterol c + stearoyl-coa (n-c18:0coa) -> coenzyme a + cholest-5-en-3beta-yl octadecanoate  (endoplasmic reticulum)
   Genes: Soat1 or Soat2

86. Sterol Esterase
   h2o + cholest-5-en-3beta-yl octadecanoate -> proton + chsterol c + octadecanoate (n-c18:0)  (endoplasmic reticulum)
   Genes: Lipa or Cel

87. EC:2.3.1.26
   chsterol c + octadecenoyl-coa (n-c18:1coa) -> coenzyme a + cholesterol-ester-ol  (endoplasmic reticulum)
   Genes: Soat1 or Soat2

88. EC:3.1.1.13
   h2o + cholesterol-ester-ol -> proton + chsterol c + octadecenoate (n-c18:1)  (endoplasmic reticulum)
   Genes: Soat1 or Soat2 or Lipa or Cel

89. EC:2.3.1.26
   chsterol c + linoleic coenzyme a -> coenzyme a + Cholesteryl linoleate  (endoplasmic reticulum)
   Genes: Soat1 or Soat2

90. EC:3.1.1.13
   h2o + Cholesteryl linoleate -> proton + chsterol c + Linoleic Acid  (endoplasmic reticulum)
   Genes: Soat1 or Soat2 or Lipa or Cel

91. EC:2.3.1.26
   chsterol c + gamma-linolenoyl-coa -> coenzyme a + cholesterol-ester-ala  (endoplasmic reticulum)
   Genes: Soat1 or Soat2

92. EC:3.1.1.13
   h2o + cholesterol-ester-ala -> proton + chsterol c + alpha-linolenic acid, c18:3, n-3  (endoplasmic reticulum)
   Genes: Soat1 or Soat2 or Lipa or Cel

93. EC:2.3.1.26
   chsterol c + gamma-linolenoyl-coa -> coenzyme a + cholesterol-ester-gla  (endoplasmic reticulum)
   Genes: Soat1 or Soat2

94. EC:3.1.1.13
   h2o + cholesterol-ester-gla -> proton + chsterol c + gamma-linolenic acid  (endoplasmic reticulum)
   Genes: Soat1 or Soat2 or Lipa or Cel

95. EC:2.3.1.26
   chsterol c + c20:4-coa -> coenzyme a + cholesteryl arachidonate, cholesterol-ester (20:4, delta 5,8,11,14)  (endoplasmic reticulum)
   Genes: Soat1 or Soat2

96. EC:3.1.1.13
   h2o + cholesteryl arachidonate, cholesterol-ester (20:4, delta 5,8,11,14) -> proton + chsterol c + arachidonic acid  (endoplasmic reticulum)
   Genes: Soat1 or Soat2 or Lipa or Cel

97. EC:2.3.1.26
   chsterol c + 9-octadecenoyl-coa; cis-9-octadecenoyl-coa -> coenzyme a + cholesterol-ester-ol  (endoplasmic reticulum)
   Genes: Soat1 or Soat2

98. 2-Deoxyuridine 5-Diphosphate:Oxidized-Thioredoxin 2-Oxidoreductase
   h2o + dadp c10h12n5o9p2 + oxidized thioredoxin -> adp c10h12n5o10p2 + reduced thioredoxin  (mitochondrion)
   Genes: Rrm2b and Rrm1 and Rrm2

99. NADPH:Oxidized-Thioredoxin Oxidoreductase
   nicotinamide adenine dinucleotide phosphate + reduced thioredoxin -> proton + nicotinamide adenine dinucleotide phosphate - reduced + oxidized thioredoxin  (mitochondrion)
   Genes: Txnrd2 or Txnrd1

100. N-Acyl-O-Acetylneuraminate O-Acetylesterase
   h2o + n-acetyl-7-o-acetylneuraminate -> 2 proton + acetate + n-acetylneuraminate  (cytosol)
   Genes: Siae

101. sialate O-acetyltransferase
   proton + acetyl-coa + n-acetylneuraminate -> coenzyme a + n-acetyl-7-o-acetylneuraminate  (cytosol)
   Genes: Casd1

Subsystem: UNASSIGNED